Citric Acid Cycle in an organism or community that the file does not name
Subsystem of SRR9275369.asm1 (Gibbons-Lab/2021_microbiome_course_data), a genome-scale metabolic model of an organism or community that the file does not name. It holds 12 reactions and 14 genes.
The model file names no subsystems; reactions are grouped by the subsystem or pathway that their identifiers have in BiGG, VMH, KEGG or MetaCyc, so a group may be only a fragment of its pathway.

1. FRD, EC 1.3.5.1
   FADH2 + Fumarate → FAD + Succinate  (cytosol)
   Genes: k141_51_337 or (k141_51_336 and k141_51_337)

2. Succinyl-CoA synthetase (ADP-forming), EC 6.2.1.5
   ATP + CoA + Succinate ⇌ ADP + Phosphate + Succinyl-CoA  (cytosol)
   Genes: k141_53_158 and k141_53_159

3. Fumarate reductase
   Fumarate + Menaquinol 8 → Menaquinone 8 + Succinate  (cytosol)
   Genes: k141_51_337 or (k141_51_336 and k141_51_337)

4. Fumarate reductase, EC 1.3.99.1
   2-Demethylmenaquinol 8 + Fumarate → 2-Demethylmenaquinone 8 + Succinate  (cytosol)
   Genes: k141_51_337 or (k141_51_336 and k141_51_337)

5. Malate dehydrogenase, EC 1.1.1.299, 1.1.1.37
   L-Malate + NAD+ ⇌ H+ + NADH + Oxaloacetate  (cytosol)
   Genes: k141_39_5 or k141_62_6

6. Citrate synthase, EC 2.3.3.1, 2.3.3.16, 2.3.3.3
   Acetyl-CoA + H2O + Oxaloacetate → Citrate + CoA + H+  (cytosol)
   Genes: k141_51_206

7. Aconitate hydratase, EC 4.2.1.3
   Citrate ⇌ Isocitrate  (cytosol)
   Genes: k141_24_61 or k141_42_77 or (k141_42_77 and k141_42_78)

8. Aconitase (half-reaction B, Isocitrate hydro-lyase), EC 4.2.1.3
   Cis-Aconitate + H2O ⇌ Isocitrate  (cytosol)
   Genes: k141_24_61 or k141_42_77

9. Isocitrate dehydrogenase (NADP), EC 1.1.1.42
   Isocitrate + NADP+ ⇌ 2-Oxoglutarate + CO2 + NADPH  (cytosol)
   Genes: k141_21_23 or k141_53_126

10. 2-Oxogluterate dehydrogenase, EC 1.2.1.52, 1.2.4.2, 1.8.1.4, 2.3.1.61
   2-Oxoglutarate + CoA + NAD+ → CO2 + NADH + Succinyl-CoA  (cytosol)
   Genes: k141_48_169

11. Aconitase (half-reaction A, Citrate hydro-lyase), EC 4.2.1.3
   Citrate ⇌ Cis-Aconitate + H2O  (cytosol)
   Genes: k141_24_61 or k141_42_77

12. Succinate dehydrogenase, EC 1.3.5.1
   FADH2 + Fumarate → FAD + Succinate  (cytosol)
   Genes: k141_21_28 or k141_51_337 or (k141_51_336 and k141_51_337)